One subsystem of Phenylobacterium-zucineum (paromita98/RECONSTRUCTION-OF-GENOME-SCALE-METABOLIC-MODEL), a genome-scale metabolic model of Phenylobacterium zucineum: 13 reactions and 5 genes.

reaction | equation | compartment | EC | gene rule | PMID
4-Hydroxybenzaldehyde:NADP+ oxidoreductase | H2O + NADP + p-Hydroxybenzaldehyde <=> 2 H+ + NADPH + 4-Hydroxybenzoate | cytosol | 1.2.1.7 | NC_011144_1_1133395_1132082 | -
benzaldehyde:NADP+ oxidoreductase | H2O + NADP + Benzaldehyde <=> 2 H+ + NADPH + Benzoate | cytosol | 1.2.1.7 | NC_011144_1_1133395_1132082 | -
cyclohexanol:NAD+ oxidoreductase | H+ + NADH + Cyclohexanone <=> NAD + Hexalin | cytosol | 1.1.1.245 | NC_011144_1_3228188_3228952 | -
Phenylethylalcohol:NAD+ oxidoreductase | NAD + 2-phenylethanol <=> H+ + NADH + alpha-Tolualdehyde | cytosol | 1.1.1.1 | - | -
Gentisate:oxygen 1,2-oxidoreductase (decyclizing) | O2 + Gentisate => H+ + Maleylpyruvate | cytosol | 1.13.11.4 | - | -
(R)-2-Methylmalate hydro-lyase | D-Citramalate <=> H2O + Citraconate | cytosol | 4.2.1.35 | NC_011144_1_100031_98619 and NC_011144_1_97747_97103 | -
4-Hydroxyphenylethanol:NAD+ oxidoreductase | NAD + Tyrosol <=> H+ + NADH + 4-Hydroxyphenylacetaldehyde | cytosol | 1.1.1.1 | - | -
p-Methylbenzaldehyde:NADP+ oxidoreductase | H2O + NADP + p-Tolualdehyde <=> 2 H+ + NADPH + Toluate | cytosol | 1.2.1.7 | NC_011144_1_1133395_1132082 or NC_011144_1_1841995_1843413 | -
Benzaldehyde dehydrogenase | H2O + NAD + p-Tolualdehyde <=> 2 H+ + NADH + Toluate | cytosol | 1.2.1.7 | NC_011144_1_1133395_1132082 | -
rxn03934 | H2O + NADP + o-Tolualdehyde <=> 2 H+ + NADPH + o-Toluate | cytosol | 1.2.1.7 | NC_011144_1_1133395_1132082 or NC_011144_1_1841995_1843413 | -
rxn03935 | H2O + NADP + m-Tolualdehyde <=> 2 H+ + NADPH + m-toluate | cytosol | 1.2.1.7 | NC_011144_1_1133395_1132082 or NC_011144_1_1841995_1843413 | -
Benzaldehyde dehydrogenase | H2O + NAD + m-Tolualdehyde <=> 2 H+ + NADH + m-toluate | cytosol | 1.2.1.7 | NC_011144_1_1133395_1132082 | -
3-hydroxybenzaldehyde:NADP+ oxidoreductase | H2O + NADP + 3-Hydroxybenzaldehyde <=> 2 H+ + NADPH + 3-Hydroxybenzoate | cytosol | 1.2.1.7 | NC_011144_1_1133395_1132082 | -

Subsystem: 2,5-xylenol and 3,5-xylenol degradation